Cofactor and Prosthetic Group Metabolism in an organism or community that the file does not name
Subsystem of P1_A10 (Mvgnu/glyclact), a genome-scale metabolic model of an organism or community that the file does not name. It holds 6 reactions and 13 genes.
The model file names no subsystems; reactions are grouped by the subsystem or pathway that their identifiers have in BiGG, VMH, KEGG or MetaCyc, so a group may be only a fragment of its pathway.

1. Riboflavin synthase
   4-(1-D-Ribitylamino)-5-aminouracil + 3,4-dihydroxy-2-butanone 4-phosphate → 6,7-Dimethyl-8-(1-D-ribityl)lumazine + 2 H2O + Phosphate  (cytosol)
   Genes: BGGIACJH_01406

2. Staphyloferrin A Mediated Iron Acquisition
   Fe2+ + Staphyloferrin A ⇌ Iron bound extracellular staphyloferrin A  (extracellular space)
   Genes: BGGIACJH_04053

3. Staphyloferrin B Mediated Iron Acquisition
   Fe2+ + Staphyloferrin B ⇌ Iron bound extracellular staphyloferrin B  (extracellular space)
   Genes: BGGIACJH_04053

4. Hydrogen peroxide reductase (thioredoxin), EC 1.11.1.15, 1.11.1.16
   Hydrogen peroxide + Reduced thioredoxin → 2 H2O + Oxidized thioredoxin  (cytosol)
   Genes: BGGIACJH_02501 or BGGIACJH_03240 or BGGIACJH_04008 or (BGGIACJH_03344 and BGGIACJH_03866) or (BGGIACJH_03866 and BGGIACJH_03961) or (BGGIACJH_03866 and BGGIACJH_04814) or (BGGIACJH_02278 and BGGIACJH_02279 and BGGIACJH_03961) or (BGGIACJH_02278 and BGGIACJH_02279 and BGGIACJH_04814) or (BGGIACJH_02278 and BGGIACJH_03176 and BGGIACJH_03961) or (BGGIACJH_02278 and BGGIACJH_03176 and BGGIACJH_04814)
   MetaNetX MNXR104815

5. GcvH-L complex ADP ribosylation
   N-Lipoyl gcvh-L protein + NAD+ → N-Lipoyl ADP-ribose gcvh-L protein + Nicotinamide  (cytosol)

6. GcvH-L complex reverse ADP ribosylation
   N-Lipoyl ADP-ribose gcvh-L protein + H2O → ADPribose + N-Lipoyl gcvh-L protein + H+  (cytosol)
   Genes: BGGIACJH_00690

Genes: BGGIACJH_00690, BGGIACJH_01406, BGGIACJH_04053, BGGIACJH_02501, BGGIACJH_03240, BGGIACJH_04008, BGGIACJH_03344, BGGIACJH_03866, BGGIACJH_03961, BGGIACJH_04814, BGGIACJH_02278, BGGIACJH_02279, BGGIACJH_03176